KBase model GCF_000732925.1: Nitrogen metabolism
Organism: Amycolatopsis japonica
5 reactions and 15 genes.
The model file names no subsystems; reactions are grouped by the subsystem or pathway that their identifiers have in BiGG, VMH, KEGG or MetaCyc, so a group may be only a fragment of its pathway.

reaction | equation | compartment | EC | gene rule | PMID
ammonium-hydroxide:NADP+ oxidoreductase | 3 NADH + 5 H+ + Nitrite => 2 H2O + 3 NAD + NH3 | cytosol | 1.6.6.-, 1.7.1.15, 1.7.1.4 | nirB [AJAP_RS33560] and AJAP_RS33570 and nirD [AJAP_RS33555] and AJAP_RS14955 and AJAP_RS33575 | -
carbonate hydro-lyase (carbon-dioxide-forming) | H+ + H2CO3 <=> H2O + CO2 | cytosol | 4.2.1.1 | AJAP_RS42455 and AJAP_RS38530 and AJAP_RS08710 and AJAP_RS24070 and AJAP_RS12530 and AJAP_RS10795 and AJAP_RS10800 and AJAP_RS16715 | -
nitric oxide, NAD(P)H2:oxygen oxidoreductase | NADH + 2 O2 + 2 NO <=> NAD + H+ + 2 Nitrate | cytosol | 1.14.12.17 | AJAP_RS40610 and AJAP_RS40615 | -
nitric oxide, NADPH2:oxygen oxidoreductase | NADPH + 2 O2 + 2 NO <=> NADP + H+ + 2 Nitrate | cytosol | 1.14.12.17 | AJAP_RS40610 and AJAP_RS40615 | -
Nitrite reductase (NAD(P)H) | 3 NADPH + 5 H+ + Nitrite => 2 H2O + 3 NADP + NH3 | cytosol | 1.7.1.4 | (nirB [AJAP_RS33560] and AJAP_RS33570) or nirD [AJAP_RS33555] | -